filtered-Reactions.tbl (DriesClose/Validation-PaRMMoSaHN): chorismate biosynthesis from 3-dehydroquinate
Organism: an organism or community that the file does not name
6 reactions and 5 genes.

reaction | equation | compartment | EC | gene rule | PMID
ATP:shikimate 3-phosphotransferase | ATP + Shikimate → H+ + ADP + 3-phosphoshikimate | cytosol | 2.7.1.71 | MAHDIM_09915 | -
Phosphoenolpyruvate:3-phosphoshikimate 5-O-(1-carboxyvinyl)-transferase | Phosphoenolpyruvate + 3-phosphoshikimate ⇌ Phosphate + 5-O--1-Carboxyvinyl-3-phosphoshikimate | cytosol | 2.5.1.19 | MAHDIM_09920 | -
5-O-(1-Carboxyvinyl)-3-phosphoshikimate phosphate-lyase (chorismate-forming) | 5-O--1-Carboxyvinyl-3-phosphoshikimate → Phosphate + Chorismate | cytosol | 4.2.3.5, 4.6.1.4 | MAHDIM_09965 | -
Shikimate:NADP+ 3-oxidoreductase | NADP + Shikimate ⇌ H+ + NADPH + 3-Dehydroshikimate | cytosol | 1.1.1.25 | MAHDIM_09990 | -
Shikimate:NADP+ 5-oxidoreductase | NADP + Shikimate ⇌ H+ + NADPH + 5-Dehydroshikimate | cytosol | 1.1.1.25 | MAHDIM_09990 | -
3-Dehydroquinate hydro-lyase | 5-Dehydroquinate → H2O + 3-Dehydroshikimate | cytosol | 4.2.1.10 | MAHDIM_09260 | -